One subsystem of Faecimonas_sp017886705_corn_gapFilled_adapted (ParkinsonLab/Chicken_microbiome), a genome-scale metabolic model of an organism or community that the file does not name: 5 reactions and 2 genes.

- Glucose-1-phosphate <=> D-glucose-6-phosphate in the cytosol. alpha-D-Glucose 1-phosphate 1,6-phosphomutase (EC 5.4.2.2, 2.7.5.1), encoded by k141_201_268_1611.
- Ribose 1-phosphate <=> ribose-5-phosphate in the cytosol. D-Ribose 1,5-phosphomutase (EC 5.4.2.7, 2.7.5.6), encoded by k141_170_7948_9108 or k141_201_268_1611.
- alpha-D-Hexose 1-phosphate <=> alpha-D-Hexose 6-phosphate in the cytosol. alpha-D-Hexose 1-phosphate 1,6-phosphomutase (EC 5.4.2.2, 2.7.5.1), encoded by k141_201_268_1611.
- Glucose-1-phosphate <=> beta-D-Glucose 6-phosphate in the cytosol. alpha-D-glucose 1,6-phosphomutase (EC 5.4.2.2, 2.7.5.1), encoded by k141_201_268_1611.
- Ribose 1-phosphate <=> alpha-D-Ribose 5-phosphate in the cytosol. D-Ribose 1,5-phosphomutase (EC 5.4.2.7, 2.7.5.6), encoded by k141_170_7948_9108 or k141_201_268_1611.

Subsystem: glycogen biosynthesis I (from ADP-D-Glucose)